One subsystem of SRR9220585.asm1 (Gibbons-Lab/2021_microbiome_course_data), a genome-scale metabolic model of an organism or community that the file does not name: 18 reactions and 39 genes.
The model file names no subsystems; reactions are grouped by the subsystem or pathway that their identifiers have in BiGG, VMH, KEGG or MetaCyc, so a group may be only a fragment of its pathway.

reaction | equation | compartment | EC | gene rule | PMID
Alcohol dehydrogenase (butanol) NADP depnedent | Butanol + NADP+ -> Butanal + H+ + NADPH | cytosol | 1.1.1.-, 1.1.1.1, 1.1.1.188, 1.1.1.2, 1.1.1.21 | k141_502_21 | -
Butanol synthase | Butanal + H+ + NADH <-> 1-Butanol + NAD+ | cytosol | 1.1.1.- | k141_10_8 or k141_1726_168 or k141_2130_3 or k141_287_6 or k141_360_11 or k141_441_68 or k141_502_21 or k141_597_16 or k141_87_57 | -
Butanol synthase (NADPH) | Butanal + H+ + NADPH -> 1-Butanol + NADP+ | cytosol | 1.1.1.-, 1.1.1.1, 1.1.1.188, 1.1.1.2, 1.1.1.21 | k141_1644_44 or k141_502_21 | -
3-HYDROXYBUTYRATE-DEHYDROGENASE-RXN | (R)-3-Hydroxybutanoate + NAD+ <-> Acetoacetate + H+ + NADH | cytosol | 1.1.1.30 | k141_1558_74 or k141_586_4 | -
R R  butanediol dehydrogenase | R R 2 3 Butanediol + NAD+ <-> R Acetoin + H+ + NADH | cytosol | 1.1.1.4 | k141_1097_10 or k141_10_162 or k141_287_8 or k141_493_33 or k141_499_22 or k141_528_122 | -
Acetoin dehydrogenase | R Acetoin + NAD+ -> Diacetyl + H+ + NADH | cytosol | 1.1.1.303 | k141_1558_74 or k141_2130_2 or k141_305_57 | -
ACTD_1 | Diacetyl + NADH + H+ -> R Acetoin + NAD+ | cytosol | - | k141_1263_4 | -
Acetoin dehydrogenase | R Acetoin + NADP+ -> Diacetyl + H+ + NADPH | cytosol | - | k141_1558_74 or k141_2130_2 | -
SAOR | Diacetyl + NADH + H+ -> S-acetoin + NAD+ | cytosol | - | k141_1263_4 | -
AAAN | Acetaldehyde + Acetyl-CoA + H+ + NADH <-> S-acetoin + CoA + NAD+ | cytosol | - | k141_1740_27 and k141_1955_1 | -
Butyrate kinase | ATP + Butyrate (n-C4:0) <-> ADP + Butanoyl phosphate | cytosol | 2.7.2.7 | k141_636_97 | -
Phosphate butyryltransferase | Butanoyl-CoA + Phosphate <-> Butanoyl phosphate + CoA | cytosol | 2.3.1.19 | k141_1305_1 or k141_1404_15 or k141_1420_6 or k141_636_96 | -
HCO3 equilibration reaction | CO2 + H2O <-> H+ + Bicarbonate | cytosol | 4.2.1.1 | k141_1694_35 or k141_1740_22 or k141_1990_171 or k141_528_292 or k141_868_24 (can also be spontaneous) | -
HMGL_2 | Hydroxymethylglutaryl CoA -> Acetoacetate + Acetyl-CoA | cytosol | - | k141_1558_214 or k141_1726_65 or k141_439_5 or k141_528_206 | -
T2ECR | Crotonoyl-CoA + H+ + NADPH -> Butanoyl-CoA + NADP+ | cytosol | - | k141_1373_1 or k141_2100_4 | -
BNOCA | Butanoyl-CoA + H+ + NADPH -> Butanal + CoA + NADP+ | cytosol | - | k141_502_21 | -
Butyryl-coA reductase (NADH) | Butanoyl-CoA + H+ + NADH -> Butanal + CoA + NAD+ | cytosol | 1.2.1.10, 1.2.1.57, 1.2.1.87 | k141_502_21 | -
VACOAI_2 | 4 H+ + Vinylacetyl-CoA <-> Crotonyl-CoA | cytosol | - | - | -

Subsystem: Butanoate metabolism